TRPSYN-PWY2 in an organism or community that the file does not name
Subsystem of filtered-Reactions.tbl (DriesClose/Validation-PaRMMoSaHN), a genome-scale metabolic model of an organism or community that the file does not name. It holds 7 reactions and 7 genes.

1. chorismate pyruvate-lyase (amino-accepting; anthranilate-forming), EC 4.1.3.27
   NH3 + Chorismate -> H2O + H+ + Pyruvate + Anthranilate  (cytosol)
   Genes: EABAIN_07080 and EABAIN_07565

2. N-(5-Phospho-D-ribosyl)anthranilate:pyrophosphate phosphoribosyl-transferase, EC 2.4.2.18
   PRPP + Anthranilate -> PPi + H+ + N-5-phosphoribosyl-anthranilate  (cytosol)
   Genes: EABAIN_07555 or EABAIN_07560

3. Chorismate pyruvate-lyase (amino-accepting), EC 4.1.3.27
   L-Glutamine + Chorismate -> H+ + Pyruvate + L-Glutamate + Anthranilate  (cytosol)
   Genes: EABAIN_07080 and EABAIN_07565

4. 1-(2-Carboxyphenylamino)-1-deoxy-D-ribulose-5-phosphate carboxy-lyase(cyclizing), EC 4.1.1.48
   H+ + 1-(2-carboxyphenylamino)-1-deoxyribulose 5-phosphate -> H2O + CO2 + Indoleglycerol phosphate  (cytosol)
   Genes: EABAIN_07550

5. (1S,2R)-1-C-(indol-3-yl)glycerol 3-phosphate D-glyceraldehyde-3-phosphate-lyase, EC 4.2.1.20
   Indoleglycerol phosphate <-> indol + Glyceraldehyde3-phosphate  (cytosol)
   Genes: EABAIN_07530 and EABAIN_07535

6. L-serine hydro-lyase (adding indole; L-tryptophan-forming), EC 4.2.1.20
   L-Serine + indol -> H2O + L-Tryptophan  (cytosol)
   Genes: EABAIN_07530 and EABAIN_07535

7. L-serine hydro-lyase [adding 1-C-(indol-3-yl)glycerol 3-phosphate; L-tryptophan and glyceraldehyde-3-phosphate-forming], EC 4.2.1.20
   L-Serine + Indoleglycerol phosphate -> H2O + L-Tryptophan + Glyceraldehyde3-phosphate  (cytosol)
   Genes: EABAIN_07530 and EABAIN_07535

Genes: EABAIN_07530, EABAIN_07535, EABAIN_07080, EABAIN_07565, EABAIN_07555, EABAIN_07560, EABAIN_07550